One subsystem of mCADRE_iMiceBrain (BaloniLab/iMiceBrain), a genome-scale metabolic model of Mus musculus: 258 reactions and 43 genes (part 2 of 2).

121. L lactate transport  mitochondrial
   H+ [cytoplasm] + (S)-Lactate [cytoplasm] -> H+ [mitochondrion] + (S)-Lactate [mitochondrion]
   Genes: Slc16a1

122. Lysine mitochondrial transport via ornithine carrier
   H+ [mitochondrion] + L-Lysine [cytoplasm] <-> H+ [cytoplasm] + L-Lysine [mitochondrion]
   Genes: Slc25a2 or Slc25a15

123. Superoxide anion transport via diffusion (mitochondria)
   Superoxide [cytoplasm] <-> Superoxide [mitochondrion]

124. Ornithine mitochondrial transport via proton antiport
   H+ [cytoplasm] + Ornithine [mitochondrion] <-> H+ [mitochondrion] + Ornithine [cytoplasm]
   Genes: Slc25a2 or Slc25a15

125. Ornithine mitochondrial transport exchange with citruline
   H+ [cytoplasm] + Ornithine [mitochondrion] + L-Citrulline [cytoplasm] <-> H+ [mitochondrion] + Ornithine [cytoplasm] + L-Citrulline [mitochondrion]
   Genes: Slc25a15 or Slc25a2

126. Citrulline transport via diffusion, mitochondria
   L-Citrulline [mitochondrion] <-> L-Citrulline [cytoplasm]
   Genes: Slc25a2 or Slc25a15

127. Protoheme transport (mitochondria)
   Protoheme [mitochondrion] <-> Protoheme [cytoplasm]

128. Pregnenolone intracellular transport
   Pregnenolone [cytoplasm] <-> Pregnenolone [mitochondrion]

129. Phosphatidylserine flippase
   H2O [cytoplasm] + ATP [cytoplasm] + Phosphatidylserine [cytoplasm] -> ADP [cytoplasm] + H+ [cytoplasm] + Orthophosphate [cytoplasm] + Phosphatidylserine [mitochondrion]
   Genes: Atp8a1 or Atp10a

130. Pyruvate mitochondrial transport via proton symport
   H+ [cytoplasm] + Pyruvate [cytoplasm] -> H+ [mitochondrion] + Pyruvate [mitochondrion]
   Genes: Slc16a1

131. Sarcosine transport (mitochondrial)
   Sarcosine [cytoplasm] -> Sarcosine [mitochondrion]

132. Thiocyanate transport via diffusion (mitochondrial)
   Thiocyanate [mitochondrion] -> Thiocyanate [cytoplasm]

133. Thymd transport
   Thymidine [cytoplasm] <-> Thymidine [mitochondrion]
   Genes: Slc29a1

134. Facilitated diffusion
   Pantetheine [mitochondrion] <-> Pantetheine [cytoplasm]

135. Alanine transport from mitochondia to cytoplasm
   L-Alanine [cytoplasm] -> L-Alanine [mitochondrion]

136. Transport reaction
   L-Serine [cytoplasm] -> L-Serine [mitochondrion]

137. Major Facilitator(MFS) TCDB:2.A.1.4.7
   Orthophosphate [mitochondrion] + Glycerol 3-Phosphate [cytoplasm] -> Orthophosphate [cytoplasm] + Glycerol 3-Phosphate [mitochondrion]
   Genes: Slc37a1

138. Postulated transport reaction
   L-2-Aminoadipate [mitochondrion] + L-Allysine [cytoplasm] <-> L-2-Aminoadipate [cytoplasm] + L-Allysine [mitochondrion]

139. Transport of 3aib D into mitochondria
   D-3-Amino-Isobutanoate [cytoplasm] <-> D-3-Amino-Isobutanoate [mitochondrion]

140. Glutamate semi-aldehyde transport, mitochondrial
   L-Glutamate 5-Semialdehyde [mitochondrion] <-> L-Glutamate 5-Semialdehyde [cytoplasm]

141. Transport of ubiquinone into mitochondria
   Ubiquinone-10 [cytoplasm] <-> Ubiquinone-10 [mitochondrion]

142. Glycolate transport, mitochondria
   Glycolate [cytoplasm] <-> Glycolate [mitochondrion]

143. Transport of Phenylacetylglycine, Mitochondrial
   Phenylacetylglycine [mitochondrion] <-> Phenylacetylglycine [cytoplasm]

144. Phenylacetaldehyde transport  mitochondrial
   Phenylacetaldehyde [cytoplasm] <-> Phenylacetaldehyde [mitochondrion]

145. Transport of 2-Methyl-3-Oxopropanoate, Mitochondrial
   2-Methyl-3-Oxopropanoate [cytoplasm] -> 2-Methyl-3-Oxopropanoate [mitochondrion]

146. Transport of Methylmalonate, Mitochondrial
   Methylmalonate [mitochondrion] <-> Methylmalonate [cytoplasm]

147. Transport of 3-(4-Hydroxyphenyl)Lactate, Mitochondrial
   H+ [cytoplasm] + 3-(4-Hydroxyphenyl)Lactate [cytoplasm] <-> H+ [mitochondrion] + 3-(4-Hydroxyphenyl)Lactate [mitochondrion]

148. Transport of Lipoamide, Mitochondrial
   H+ [mitochondrion] + Lipoamide [mitochondrion] <-> H+ [cytoplasm] + Lipoamide [cytoplasm]

149. Transport of Trans-Delta-2-Heptadecanoic Acid, Mitochondrial
   H+ [cytoplasm] + Trans-Delta-2-Heptadecanoic Acid [mitochondrion] -> H+ [mitochondrion] + Trans-Delta-2-Heptadecanoic Acid [cytoplasm]
   Genes: Ucp1

150. Fatty Acid Intracellular Transport, Mitochondrial
   (9Z,12Z,15Z,18Z)-Tetracosatetraenoyl Coenzyme A [cytoplasm] <-> (9Z,12Z,15Z,18Z)-Tetracosatetraenoyl Coenzyme A [mitochondrion]

151. Fatty Acid Intracellular Transport, Mitochondrial
   Tetracosa-6,9,12,15,18-All-Cis-Pentaenoyl Coenzyme A [cytoplasm] <-> Tetracosa-6,9,12,15,18-All-Cis-Pentaenoyl Coenzyme A [mitochondrion]

152. Fatty Acid Intracellular Transport, Mitochondrial
   (9Z,12Z,15Z,18Z,21Z)-Tetracosapentaenoyl Coenzyme A [cytoplasm] <-> (9Z,12Z,15Z,18Z,21Z)-Tetracosapentaenoyl Coenzyme A [mitochondrion]

153. HMR 0166
   Pentanoyl Coenzyme A [cytoplasm] <-> Pentanoyl Coenzyme A [mitochondrion]

154. HMR 0172
   Heptanoyl Coenzyme A [cytoplasm] <-> Heptanoyl Coenzyme A [mitochondrion]

155. HMR 0185
   Undecanoyl Coenzyme A [cytoplasm] <-> Undecanoyl Coenzyme A [mitochondrion]

156. HMR 0587
   Cardiolipin [cytoplasm] <-> Cardiolipin [mitochondrion]

157. HMR 0962
   5(S)-Hydroperoxyeicosatetraenoic Acid [cytoplasm] <-> 5(S)-Hydroperoxyeicosatetraenoic Acid [mitochondrion]

158. HMR 1243
   20-COOH-10,11-Dihydro-Leukotriene B4 [cytoplasm] <-> 20-COOH-10,11-Dihydro-Leukotriene B4 [mitochondrion]

159. HMR 1284
   10,11-Dihydro-12-Epi-Leukotriene B4 [cytoplasm] <-> 10,11-Dihydro-12-Epi-Leukotriene B4 [mitochondrion]

160. 7Alpha-Hydroxycholest-4-En-3-One 12Alpha-Hydroxylase
   (25R)-3Alpha,7Alpha,12Alpha-Trihydroxy-5Beta-Cholestan-26-Oyl Coenzyme A [cytoplasm] <-> (25R)-3Alpha,7Alpha,12Alpha-Trihydroxy-5Beta-Cholestan-26-Oyl Coenzyme A [mitochondrion]
   Genes: Cyp8b1

161. HMR 1744
   5Beta-Cholestan-3Alpha,7Alpha,12Alpha,24(S)-Tetrol [cytoplasm] -> 5Beta-Cholestan-3Alpha,7Alpha,12Alpha,24(S)-Tetrol [mitochondrion]

162. HMR 1745
   5Beta-Cholestane-3Alpha,7Alpha,24-Triol [cytoplasm] -> 5Beta-Cholestane-3Alpha,7Alpha,24-Triol [mitochondrion]

163. HMR 1752
   TetraHCA [mitochondrion] -> TetraHCA [cytoplasm]

164. HMR 1753
   3,7,24THCA [mitochondrion] -> 3,7,24THCA [cytoplasm]

165. HMR 4756
   Protoporphyrin [cytoplasm] <-> Protoporphyrin [mitochondrion]
   Genes: Abcb6

166. Vacuolar amino acid transporter (gln-L), mitochondrial
   H+ [cytoplasm] + L-Glutamine [cytoplasm] -> H+ [mitochondrion] + L-Glutamine [mitochondrion]

167. Iron  II  uptake  mitochondrial
   Iron (Fe2+) [cytoplasm] -> Iron (Fe2+) [mitochondrion]
   Genes: Slc25a37 or Slc25a28

168. HMR 6408
   H+ [cytoplasm] + Dihydrolipoamide [cytoplasm] <-> H+ [mitochondrion] + Dihydrolipoamide [mitochondrion]

169. HMR 7757
   H+ [cytoplasm] + Succinyl Coenzyme A [cytoplasm] <-> H+ [mitochondrion] + Succinyl Coenzyme A [mitochondrion]
   Genes: Dbi

170. HMR 7758
   H+ [cytoplasm] + Choloyl Coenzyme A [cytoplasm] <-> H+ [mitochondrion] + Choloyl Coenzyme A [mitochondrion]
   Genes: Dbi

171. Deoxycytidine facilated transport in mitochondria
   Deoxycytidine [cytoplasm] <-> Deoxycytidine [mitochondrion]
   Genes: Slc29a1 or Slc29a2

172. HMR 8505
   (S)-Lactaldehyde [cytoplasm] <-> (S)-Lactaldehyde [mitochondrion]

173. HMR 8510
   (R)-S-Lactoylglutathionate [cytoplasm] <-> (R)-S-Lactoylglutathionate [mitochondrion]

174. Indole 3 acetaldehyde mitochondrial transport via diffusion
   Indol-3-Ylacetaldehyde [cytoplasm] <-> Indol-3-Ylacetaldehyde [mitochondrion]

175. HMR 8776
   3-Hydroxypyruvate [cytoplasm] <-> 3-Hydroxypyruvate [mitochondrion]

176. Indole 3 acetate mitochondrial transport via diffusion
   Indole-3-Acetate [cytoplasm] <-> Indole-3-Acetate [mitochondrion]

177. DCMPtm
   Deoxycytidylic Acid [mitochondrion] <-> Deoxycytidylic Acid [cytoplasm]

178. Htmi
   H+ [inner mitochondrial compartment] -> H+ [mitochondrion]
   Genes: Slc25a14 or Ucp3 or Ucp2 or Ucp1 or Slc25a27

179. Dicarboxylate/tricarboxylate carrier (mal:akg), mitochondrial
   2-Oxoglutarate [mitochondrion] + (S)-Malate [cytoplasm] <-> 2-Oxoglutarate [cytoplasm] + (S)-Malate [mitochondrion]
   Genes: Slc25a11 or Slc25a10

180. Dicarboxylate/tricarboxylate carrier (akg:cit), mitochondrial
   2-Oxoglutarate [cytoplasm] + Citrate [mitochondrion] <-> 2-Oxoglutarate [mitochondrion] + Citrate [cytoplasm]
   Genes: Slc25a1

181. Mitochondrial Carrier (MC) TCDB:2.A.29.7.2
   2-Oxoglutarate [cytoplasm] + Cis-Aconitate [mitochondrion] <-> 2-Oxoglutarate [mitochondrion] + Cis-Aconitate [cytoplasm]
   Genes: Slc25a1

182. Mitochondrial Carrier (MC) TCDB:2.A.29.7.2
   Citrate [mitochondrion] + Cis-Aconitate [cytoplasm] <-> Citrate [cytoplasm] + Cis-Aconitate [mitochondrion]
   Genes: Slc25a1

183. Mitochondrial Carrier (MC) TCDB:2.A.29.7.2
   Isocitric Acid [mitochondrion] + Cis-Aconitate [cytoplasm] <-> Isocitric Acid [cytoplasm] + Cis-Aconitate [mitochondrion]
   Genes: Slc25a1

184. Mitochondrial Carrier (MC) TCDB:2.A.29.7.2
   Succinate [cytoplasm] + Cis-Aconitate [mitochondrion] <-> Succinate [mitochondrion] + Cis-Aconitate [cytoplasm]
   Genes: Slc25a1

185. Mitochondrial Carrier (MC) TCDB:2.A.29.7.2
   (S)-Malate [cytoplasm] + Cis-Aconitate [mitochondrion] <-> (S)-Malate [mitochondrion] + Cis-Aconitate [cytoplasm]
   Genes: Slc25a1

186. Mitochondrial Carrier (MC) TCDB:2.A.29.7.2
   Oxalate [cytoplasm] + Cis-Aconitate [mitochondrion] <-> Cis-Aconitate [cytoplasm] + Oxalate [mitochondrion]
   Genes: Slc25a1

187. Mitochondrial Carrier (MC) TCDB:2.A.29.7.2
   H+ [cytoplasm] + 2-Oxoglutarate [mitochondrion] + Cis-Aconitate [cytoplasm] -> H+ [mitochondrion] + 2-Oxoglutarate [cytoplasm] + Cis-Aconitate [mitochondrion]
   Genes: Slc25a1

188. Mitochondrial Carrier (MC) TCDB:2.A.29.7.2
   Phosphoenolpyruvate [cytoplasm] + Cis-Aconitate [mitochondrion] -> Phosphoenolpyruvate [mitochondrion] + Cis-Aconitate [cytoplasm]
   Genes: Slc25a1

189. Mitochondrial Carrier (MC) TCDB:2.A.29.7.2
   H+ [cytoplasm] + Succinate [mitochondrion] + Cis-Aconitate [cytoplasm] -> H+ [mitochondrion] + Succinate [cytoplasm] + Cis-Aconitate [mitochondrion]
   Genes: Slc25a1

190. Mitochondrial Carrier (MC) TCDB:2.A.29.2.2
   Sulfite [mitochondrion] + Succinate [cytoplasm] <-> Sulfite [cytoplasm] + Succinate [mitochondrion]
   Genes: Slc25a10

191. Mitochondrial Carrier (MC) TCDB:2.A.29.7.2
   Citrate [cytoplasm] + Succinate [mitochondrion] <-> Citrate [mitochondrion] + Succinate [cytoplasm]
   Genes: Slc25a1

192. Citrate transport  mitochondrial
   Citrate [cytoplasm] + (S)-Malate [mitochondrion] <-> Citrate [mitochondrion] + (S)-Malate [cytoplasm]
   Genes: Slc25a1

193. Citrate transport  mitochondrial
   Citrate [cytoplasm] + Phosphoenolpyruvate [mitochondrion] <-> Phosphoenolpyruvate [cytoplasm] + Citrate [mitochondrion]
   Genes: Slc25a1

194. Citrate transport  mitochondrial
   Citrate [cytoplasm] + Isocitric Acid [mitochondrion] <-> Citrate [mitochondrion] + Isocitric Acid [cytoplasm]
   Genes: Slc25a1

195. Mitochondrial Carrier (MC) TCDB:2.A.29.7.2
   Citrate [mitochondrion] + Oxalate [cytoplasm] <-> Citrate [cytoplasm] + Oxalate [mitochondrion]
   Genes: Slc25a1

196. Mitochondrial Carrier (MC) TCDB:2.A.29.7.2
   H+ [cytoplasm] + 2-Oxoglutarate [mitochondrion] + Citrate [cytoplasm] -> H+ [mitochondrion] + 2-Oxoglutarate [cytoplasm] + Citrate [mitochondrion]
   Genes: Slc25a1

197. Mitochondrial Carrier (MC) TCDB:2.A.29.2.7
   2-Oxoglutarate [cytoplasm] + Orthophosphate [mitochondrion] -> Orthophosphate [cytoplasm] + 2-Oxoglutarate [mitochondrion]
   Genes: Slc25a10

198. Mitochondrial Carrier (MC) TCDB:2.A.29.7.2
   H+ [cytoplasm] + 2-Oxoglutarate [mitochondrion] + Isocitric Acid [cytoplasm] -> H+ [mitochondrion] + 2-Oxoglutarate [cytoplasm] + Isocitric Acid [mitochondrion]
   Genes: Slc25a1

199. Mitochondrial Carrier (MC) TCDB:2.A.29.2.1
   2-Oxoglutarate [mitochondrion] + Reduced Glutathione [cytoplasm] <-> 2-Oxoglutarate [cytoplasm] + Reduced Glutathione [mitochondrion]
   Genes: Slc25a11

200. Dicarboxylate/tricarboxylate carrier (mal:icit), mitochondrial
   Isocitric Acid [mitochondrion] + (S)-Malate [cytoplasm] <-> (S)-Malate [mitochondrion] + Isocitric Acid [cytoplasm]
   Genes: Slc25a1

201. Mitochondrial Carrier (MC) TCDB:2.A.29.7.2
   Isocitric Acid [mitochondrion] + Succinate [cytoplasm] <-> Isocitric Acid [cytoplasm] + Succinate [mitochondrion]
   Genes: Slc25a1

202. Mitochondrial Carrier (MC) TCDB:2.A.29.7.2
   Isocitric Acid [mitochondrion] + Oxalate [cytoplasm] <-> Isocitric Acid [cytoplasm] + Oxalate [mitochondrion]
   Genes: Slc25a1

203. Mitochondrial Carrier (MC) TCDB:2.A.29.7.2
   H+ [cytoplasm] + Isocitric Acid [cytoplasm] + Succinate [mitochondrion] -> H+ [mitochondrion] + Isocitric Acid [mitochondrion] + Succinate [cytoplasm]
   Genes: Slc25a1

204. Mitochondrial Carrier (MC) TCDB:2.A.29.7.2
   Phosphoenolpyruvate [cytoplasm] + Isocitric Acid [mitochondrion] -> Phosphoenolpyruvate [mitochondrion] + Isocitric Acid [cytoplasm]
   Genes: Slc25a1

205. Mitochondrial Carrier (MC) TCDB:2.A.29.7.2
   H+ [cytoplasm] + (S)-Malate [mitochondrion] + Isocitric Acid [cytoplasm] -> H+ [mitochondrion] + Isocitric Acid [mitochondrion] + (S)-Malate [cytoplasm]
   Genes: Slc25a1

206. Malate:thiosulfate antiport, mitochondrial
   (S)-Malate [cytoplasm] + Thiosulfate [mitochondrion] <-> (S)-Malate [mitochondrion] + Thiosulfate [cytoplasm]
   Genes: Slc25a10

207. Mitochondrial Carrier (MC) TCDB:2.A.29.7.2
   H+ [cytoplasm] + (S)-Malate [mitochondrion] + Cis-Aconitate [cytoplasm] -> H+ [mitochondrion] + (S)-Malate [cytoplasm] + Cis-Aconitate [mitochondrion]
   Genes: Slc25a1

208. HMR 4964
   H+ [cytoplasm] + Citrate [cytoplasm] + (S)-Malate [mitochondrion] -> H+ [mitochondrion] + Citrate [mitochondrion] + (S)-Malate [cytoplasm]
   Genes: Slc25a1

209. Mitochondrial Carrier (MC) TCDB:2.A.29.7.2
   H+ [cytoplasm] + Isocitric Acid [cytoplasm] + Oxalate [mitochondrion] -> H+ [mitochondrion] + Isocitric Acid [mitochondrion] + Oxalate [cytoplasm]
   Genes: Slc25a1

210. Mitochondrial Carrier (MC) TCDB:2.A.29.7.2
   H+ [cytoplasm] + Citrate [cytoplasm] + Oxalate [mitochondrion] -> H+ [mitochondrion] + Citrate [mitochondrion] + Oxalate [cytoplasm]
   Genes: Slc25a1

211. Mitochondrial Carrier (MC) TCDB:2.A.29.7.2
   H+ [cytoplasm] + Cis-Aconitate [cytoplasm] + Oxalate [mitochondrion] -> H+ [mitochondrion] + Oxalate [cytoplasm] + Cis-Aconitate [mitochondrion]
   Genes: Slc25a1

212. Mitochondrial Carrier (MC) TCDB:2.A.29.7.2
   H+ [cytoplasm] + Citrate [cytoplasm] + Succinate [mitochondrion] -> H+ [mitochondrion] + Citrate [mitochondrion] + Succinate [cytoplasm]
   Genes: Slc25a1

213. DADP transport via dCDP antiport
   Deoxyadenosine Diphosphate [cytoplasm] + Deoxycytidine-5'-Diphosphate [mitochondrion] -> Deoxycytidine-5'-Diphosphate [cytoplasm] + Deoxyadenosine Diphosphate [mitochondrion]
   Genes: Slc25a19

214. DUDP transport via dADP antiport
   Deoxyadenosine Diphosphate [mitochondrion] + Deoxyuridine-5'-Diphosphate [cytoplasm] -> Deoxyadenosine Diphosphate [cytoplasm] + Deoxyuridine-5'-Diphosphate [mitochondrion]
   Genes: Slc25a19

215. DADP transport via dGDP antiport
   Deoxyadenosine Diphosphate [cytoplasm] + Deoxyguanosine-5'-Diphosphate [mitochondrion] -> Deoxyguanosine-5'-Diphosphate [cytoplasm] + Deoxyadenosine Diphosphate [mitochondrion]
   Genes: Slc25a19

216. DTDP transport via dADP antiport
   Deoxyadenosine Diphosphate [mitochondrion] + Deoxythymidine-5'-Diphosphate [cytoplasm] -> Deoxyadenosine Diphosphate [cytoplasm] + Deoxythymidine-5'-Diphosphate [mitochondrion]
   Genes: Slc25a19

217. DADP transport via ADP antiport
   ADP [mitochondrion] + Deoxyadenosine Diphosphate [cytoplasm] -> ADP [cytoplasm] + Deoxyadenosine Diphosphate [mitochondrion]
   Genes: Slc25a19

218. DUTP transport via dADP antiport
   Deoxyadenosine Diphosphate [mitochondrion] + Deoxyuridine-5'-Triphosphate [cytoplasm] -> Deoxyadenosine Diphosphate [cytoplasm] + Deoxyuridine-5'-Triphosphate [mitochondrion]
   Genes: Slc25a19

219. DADP transport via ATP antiport
   ATP [mitochondrion] + Deoxyadenosine Diphosphate [cytoplasm] -> ATP [cytoplasm] + Deoxyadenosine Diphosphate [mitochondrion]
   Genes: Slc25a19

220. DTTP transport via dADP antiport
   Deoxyadenosine Diphosphate [mitochondrion] + Deoxythymidine-5'-Triphosphate [cytoplasm] -> Deoxyadenosine Diphosphate [cytoplasm] + Deoxythymidine-5'-Triphosphate [mitochondrion]
   Genes: Slc25a19

221. DCTP transport via dADP antiport
   Deoxycytidine-5'-Triphosphate [cytoplasm] + Deoxyadenosine Diphosphate [mitochondrion] -> Deoxyadenosine Diphosphate [cytoplasm] + Deoxycytidine-5'-Triphosphate [mitochondrion]
   Genes: Slc25a19

222. DGTP transport via dADP antiport
   Deoxyguanosine-5'-Triphosphate [cytoplasm] + Deoxyadenosine Diphosphate [mitochondrion] -> Deoxyadenosine Diphosphate [cytoplasm] + Deoxyguanosine-5'-Triphosphate [mitochondrion]
   Genes: Slc25a19

223. Deoxynucleotide carrier (datp), mitochondrial
   Deoxyadenosine Triphosphate [cytoplasm] + Deoxyadenosine Diphosphate [mitochondrion] -> Deoxyadenosine Diphosphate [cytoplasm] + Deoxyadenosine Triphosphate [mitochondrion]
   Genes: Slc25a19

224. DUDP transport via dTDP antiport
   Deoxythymidine-5'-Diphosphate [mitochondrion] + Deoxyuridine-5'-Diphosphate [cytoplasm] -> Deoxythymidine-5'-Diphosphate [cytoplasm] + Deoxyuridine-5'-Diphosphate [mitochondrion]
   Genes: Slc25a19

225. DTDP transport via ATP antiport
   ATP [mitochondrion] + Deoxythymidine-5'-Diphosphate [cytoplasm] -> ATP [cytoplasm] + Deoxythymidine-5'-Diphosphate [mitochondrion]
   Genes: Slc25a19

226. DUTP transport via dTDP antiport
   Deoxythymidine-5'-Diphosphate [mitochondrion] + Deoxyuridine-5'-Triphosphate [cytoplasm] -> Deoxythymidine-5'-Diphosphate [cytoplasm] + Deoxyuridine-5'-Triphosphate [mitochondrion]
   Genes: Slc25a19

227. DTDP transport via ADP antiport
   ADP [mitochondrion] + Deoxythymidine-5'-Diphosphate [cytoplasm] -> ADP [cytoplasm] + Deoxythymidine-5'-Diphosphate [mitochondrion]
   Genes: Slc25a19

228. Deoxynucleotide carrier (dttp), mitochondrial
   Deoxythymidine-5'-Diphosphate [mitochondrion] + Deoxythymidine-5'-Triphosphate [cytoplasm] -> Deoxythymidine-5'-Triphosphate [mitochondrion] + Deoxythymidine-5'-Diphosphate [cytoplasm]
   Genes: Slc25a19

229. DTDP transport via dGTP antiport
   Deoxyguanosine-5'-Diphosphate [mitochondrion] + Deoxythymidine-5'-Diphosphate [cytoplasm] -> Deoxyguanosine-5'-Diphosphate [cytoplasm] + Deoxythymidine-5'-Diphosphate [mitochondrion]
   Genes: Slc25a19

230. DGDP transport via ATP antiport
   ATP [mitochondrion] + Deoxyguanosine-5'-Diphosphate [cytoplasm] -> ATP [cytoplasm] + Deoxyguanosine-5'-Diphosphate [mitochondrion]
   Genes: Slc25a19

231. DUDP transport via dGDP antiport
   Deoxyguanosine-5'-Diphosphate [mitochondrion] + Deoxyuridine-5'-Diphosphate [cytoplasm] -> Deoxyguanosine-5'-Diphosphate [cytoplasm] + Deoxyuridine-5'-Diphosphate [mitochondrion]
   Genes: Slc25a19

232. Mitochondrial Carrier (MC) TCDB:2.A.29.16.1
   ADP [mitochondrion] + Deoxyguanosine-5'-Diphosphate [cytoplasm] -> ADP [cytoplasm] + Deoxyguanosine-5'-Diphosphate [mitochondrion]
   Genes: Slc25a19

233. DCDP transport via dGDP antiport
   Deoxycytidine-5'-Diphosphate [cytoplasm] + Deoxyguanosine-5'-Diphosphate [mitochondrion] -> Deoxyguanosine-5'-Diphosphate [cytoplasm] + Deoxycytidine-5'-Diphosphate [mitochondrion]
   Genes: Slc25a19

234. DUDP transport via dCDP antiport
   Deoxycytidine-5'-Diphosphate [mitochondrion] + Deoxyuridine-5'-Diphosphate [cytoplasm] -> Deoxycytidine-5'-Diphosphate [cytoplasm] + Deoxyuridine-5'-Diphosphate [mitochondrion]
   Genes: Slc25a19

235. DCDP transport via ADP antiport
   ADP [mitochondrion] + Deoxycytidine-5'-Diphosphate [cytoplasm] -> ADP [cytoplasm] + Deoxycytidine-5'-Diphosphate [mitochondrion]
   Genes: Slc25a19

236. DTDP transport via dCDP antiport
   Deoxycytidine-5'-Diphosphate [mitochondrion] + Deoxythymidine-5'-Diphosphate [cytoplasm] -> Deoxycytidine-5'-Diphosphate [cytoplasm] + Deoxythymidine-5'-Diphosphate [mitochondrion]
   Genes: Slc25a19

237. DCDP transport via ATP antiport
   ATP [mitochondrion] + Deoxycytidine-5'-Diphosphate [cytoplasm] -> ATP [cytoplasm] + Deoxycytidine-5'-Diphosphate [mitochondrion]
   Genes: Slc25a19

238. DATP transport via dCDP antiport
   Deoxyadenosine Triphosphate [cytoplasm] + Deoxycytidine-5'-Diphosphate [mitochondrion] -> Deoxycytidine-5'-Diphosphate [cytoplasm] + Deoxyadenosine Triphosphate [mitochondrion]
   Genes: Slc25a19

239. DUTP transport via dCDP antiport
   Deoxycytidine-5'-Diphosphate [mitochondrion] + Deoxyuridine-5'-Triphosphate [cytoplasm] -> Deoxycytidine-5'-Diphosphate [cytoplasm] + Deoxyuridine-5'-Triphosphate [mitochondrion]
   Genes: Slc25a19

240. DTTP transport via dCDP antiport
   Deoxycytidine-5'-Diphosphate [mitochondrion] + Deoxythymidine-5'-Triphosphate [cytoplasm] -> Deoxycytidine-5'-Diphosphate [cytoplasm] + Deoxythymidine-5'-Triphosphate [mitochondrion]
   Genes: Slc25a19

241. Deoxynucleotide carrier (dctp), mitochondrial
   Deoxycytidine-5'-Triphosphate [cytoplasm] + Deoxycytidine-5'-Diphosphate [mitochondrion] -> Deoxycytidine-5'-Diphosphate [cytoplasm] + Deoxycytidine-5'-Triphosphate [mitochondrion]
   Genes: Slc25a19

242. DGTP transport via dCDP antiport
   Deoxyguanosine-5'-Triphosphate [cytoplasm] + Deoxycytidine-5'-Diphosphate [mitochondrion] -> Deoxycytidine-5'-Diphosphate [cytoplasm] + Deoxyguanosine-5'-Triphosphate [mitochondrion]
   Genes: Slc25a19

243. DATP transport via dTDP antiport
   Deoxyadenosine Triphosphate [cytoplasm] + Deoxythymidine-5'-Diphosphate [mitochondrion] -> Deoxyadenosine Triphosphate [mitochondrion] + Deoxythymidine-5'-Diphosphate [cytoplasm]
   Genes: Slc25a19

244. DGTP transport via dTDP antiport
   Deoxyguanosine-5'-Triphosphate [cytoplasm] + Deoxythymidine-5'-Diphosphate [mitochondrion] -> Deoxyguanosine-5'-Triphosphate [mitochondrion] + Deoxythymidine-5'-Diphosphate [cytoplasm]
   Genes: Slc25a19

245. DUTP transport via dUDP antiport
   Deoxyuridine-5'-Diphosphate [mitochondrion] + Deoxyuridine-5'-Triphosphate [cytoplasm] -> Deoxyuridine-5'-Diphosphate [cytoplasm] + Deoxyuridine-5'-Triphosphate [mitochondrion]
   Genes: Slc25a19

246. DUDP transport via ADP antiport
   ADP [mitochondrion] + Deoxyuridine-5'-Diphosphate [cytoplasm] -> ADP [cytoplasm] + Deoxyuridine-5'-Diphosphate [mitochondrion]
   Genes: Slc25a19

247. DTTP transport via dUDP antiport
   Deoxyuridine-5'-Diphosphate [mitochondrion] + Deoxythymidine-5'-Triphosphate [cytoplasm] -> Deoxythymidine-5'-Triphosphate [mitochondrion] + Deoxyuridine-5'-Diphosphate [cytoplasm]
   Genes: Slc25a19

248. DUDP transport via ATP antiport
   ATP [mitochondrion] + Deoxyuridine-5'-Diphosphate [cytoplasm] -> ATP [cytoplasm] + Deoxyuridine-5'-Diphosphate [mitochondrion]
   Genes: Slc25a19

249. DATP transport via dUDP antiport
   Deoxyadenosine Triphosphate [cytoplasm] + Deoxyuridine-5'-Diphosphate [mitochondrion] -> Deoxyadenosine Triphosphate [mitochondrion] + Deoxyuridine-5'-Diphosphate [cytoplasm]
   Genes: Slc25a19

250. DCTP transport via dUDP antiport
   Deoxycytidine-5'-Triphosphate [cytoplasm] + Deoxyuridine-5'-Diphosphate [mitochondrion] -> Deoxycytidine-5'-Triphosphate [mitochondrion] + Deoxyuridine-5'-Diphosphate [cytoplasm]
   Genes: Slc25a19

251. DGTP transport via dUDP antiport
   Deoxyguanosine-5'-Triphosphate [cytoplasm] + Deoxyuridine-5'-Diphosphate [mitochondrion] -> Deoxyguanosine-5'-Triphosphate [mitochondrion] + Deoxyuridine-5'-Diphosphate [cytoplasm]
   Genes: Slc25a19

252. DUTP transport via dGDP antiport
   Deoxyguanosine-5'-Diphosphate [mitochondrion] + Deoxyuridine-5'-Triphosphate [cytoplasm] -> Deoxyguanosine-5'-Diphosphate [cytoplasm] + Deoxyuridine-5'-Triphosphate [mitochondrion]
   Genes: Slc25a19

253. DTTP transport via dGDP antiport
   Deoxyguanosine-5'-Diphosphate [mitochondrion] + Deoxythymidine-5'-Triphosphate [cytoplasm] -> Deoxyguanosine-5'-Diphosphate [cytoplasm] + Deoxythymidine-5'-Triphosphate [mitochondrion]
   Genes: Slc25a19

254. DCTP transport via dGDP antiport
   Deoxycytidine-5'-Triphosphate [cytoplasm] + Deoxyguanosine-5'-Diphosphate [mitochondrion] -> Deoxyguanosine-5'-Diphosphate [cytoplasm] + Deoxycytidine-5'-Triphosphate [mitochondrion]
   Genes: Slc25a19

255. DGTP transport via dGDP antiport
   Deoxyguanosine-5'-Triphosphate [cytoplasm] + Deoxyguanosine-5'-Diphosphate [mitochondrion] -> Deoxyguanosine-5'-Diphosphate [cytoplasm] + Deoxyguanosine-5'-Triphosphate [mitochondrion]
   Genes: Slc25a19

256. DATP transport via dGDP antiport
   Deoxyadenosine Triphosphate [cytoplasm] + Deoxyguanosine-5'-Diphosphate [mitochondrion] -> Deoxyguanosine-5'-Diphosphate [cytoplasm] + Deoxyadenosine Triphosphate [mitochondrion]
   Genes: Slc25a19

257. TCDB:2.A.1.13.5 TCDB:2.A.1.13.1
   H+ [cytoplasm] + 2-Oxobutanoate [cytoplasm] -> H+ [mitochondrion] + 2-Oxobutanoate [mitochondrion]
   Genes: Slc16a7 or Slc16a1

258. TCDB:2.A.1.13.5 TCDB:2.A.1.13.1
   H+ [cytoplasm] + 2-Oxobutanoate [mitochondrion] -> H+ [mitochondrion] + 2-Oxobutanoate [cytoplasm]
   Genes: Slc16a7 or Slc16a1

Subsystem: Transport, mitochondrial